# Biosynthesis of cofactors - Corylus avellana (European hazelnut) (part 2 of 2)
KEGG pathway cave01240
Organism: Corylus avellana (European hazelnut) (Eukaryotes > Plants > Eudicots > Birch family)
Genes are placed on KEGG's reference pathway by orthology. The organism may not use every step.

Adenine ribonucleotide biosynthesis, IMP => ADP,ATP (module M00049, complete in this genome):
(3) AMP => ADP. ATP + AMP <=> 2 ADP (R00127, EC 2.7.4.3). Catalysed by adenylate kinase: ADK1 (132174868), 132175188, 132178480, 132181303, 132181695, 132185646, 132186966, AMK2 (132190129), 132191140, ADK (132191549); adenylate kinase: 132162733, 132162738, 132164052.
(4) ADP => ATP. ATP + NDP <=> ADP + Nucleoside triphosphate (R00331, EC 2.7.4.6). Catalysed by nucleoside-diphosphate kinase: NDPK1, 132167756, 132170483, 132172769, 132173507, 132176540.

Lipoic acid biosynthesis, plants and bacteria, octanoyl-ACP => dihydrolipoyl-E2/H (module M00881, complete in this genome):
(1) Octanoyl-[acp] => [Lipoyl-carrier protein E2]-N6-octanoyl-L-lysine. Octanoyl-[acp] + Lipoyl-carrier protein E2 <=> [Lipoyl-carrier protein E2]-N6-octanoyl-L-lysine + Acyl-carrier protein (R12427, EC 2.3.1.181). Catalysed by lipoyl(octanoyl) transferase: 132184818.
(2) [Lipoyl-carrier protein E2]-N6-octanoyl-L-lysine => Enzyme N6-(dihydrolipoyl)lysine. [Lipoyl-carrier protein E2]-N6-octanoyl-L-lysine + [Fe-S] cluster scaffold protein carrying a [4Fe-4S]2+ cluster + 2 S-Adenosyl-L-methionine + 2 Reduced [2Fe-2S] ferredoxin + 8 H+ <=> Enzyme N6-(dihydrolipoyl)lysine + [Fe-S] cluster scaffold protein + 2 Hydrogen sulfide + 4 Fe2+ + 2 L-Methionine + 2 5'-Deoxyadenosine + 2 Oxidized [2Fe-2S] ferredoxin (R12423, EC 2.8.1.8). Catalysed by lipoyl synthase: 132177834, 132181076.
(3) From the substrate of step 1: Octanoyl-[acp] => [Glycine cleavage system H]-N6-octanoyl-L-lysine. Octanoyl-[acp] + Glycine cleavage system H <=> [Glycine cleavage system H]-N6-octanoyl-L-lysine + Acyl-carrier protein (R12428, EC 2.3.1.181). Catalysed by lipoyl(octanoyl) transferase: 132184818; lipoyl(octanoyl) transferase 2: LIP2 (132163994).
(4) [Glycine cleavage system H]-N6-octanoyl-L-lysine => Dihydrolipoylprotein. [Glycine cleavage system H]-N6-octanoyl-L-lysine + [Fe-S] cluster scaffold protein carrying a [4Fe-4S]2+ cluster + 2 S-Adenosyl-L-methionine + 2 Reduced [2Fe-2S] ferredoxin + 8 H+ <=> Dihydrolipoylprotein + [Fe-S] cluster scaffold protein + 2 Hydrogen sulfide + 4 Fe2+ + 2 L-Methionine + 2 5'-Deoxyadenosine + 2 Oxidized [2Fe-2S] ferredoxin (R12424, EC 2.8.1.8). Catalysed by lipoyl synthase: 132177834, 132181076.

Glutathione biosynthesis, glutamate => glutathione (module M00118, complete in this genome):
(1) L-Glutamate => gamma-L-Glutamyl-L-cysteine. ATP + L-Glutamate + L-Cysteine <=> ADP + Orthophosphate + gamma-L-Glutamyl-L-cysteine (R00894, EC 6.3.2.2). Catalysed by glutamate---cysteine ligase: 132173368, 132173370, 132173873, 132175280.
(2) gamma-L-Glutamyl-L-cysteine => Glutathione. ATP + gamma-L-Glutamyl-L-cysteine + Glycine <=> ADP + Orthophosphate + Glutathione (R00497, EC 6.3.2.3). Catalysed by glutathione synthase: GSH2 (132171554).

Plastoquinone biosynthesis, homogentisate + solanesyl-PP => plastoquinol (module M00933, complete in this genome):
(1) Homogentisate + all-trans-Nonaprenyl diphosphate => 2-Methyl-6-solanyl-1,4-benzoquinol. Homogentisate + all-trans-Nonaprenyl diphosphate <=> 2-Methyl-6-solanyl-1,4-benzoquinol + Diphosphate + CO2 (R08782, EC 2.5.1.117). Catalysed by homogentisate solanesyltransferase: 132192030, 132192050.
(2) 2-Methyl-6-solanyl-1,4-benzoquinol => Plastoquinol-9. S-Adenosyl-L-methionine + 2-Methyl-6-solanyl-1,4-benzoquinol <=> S-Adenosyl-L-homocysteine + Plastoquinol-9 (R10709, EC 2.1.1.295). Catalysed by MPBQ/MSBQ methyltransferase: APG1, 132177490.

Pimeloyl-ACP biosynthesis, BioC-BioH pathway, malonyl-ACP => pimeloyl-ACP (module M00572, partly present):
(1) Malonyl-[acyl-carrier protein] => Malonyl-[acp] methyl ester. Reaction R09543. No gene is listed for this step.
(2) Malonyl-[acp] methyl ester => 3-Ketoglutaryl-[acp] methyl ester. Malonyl-[acp] methyl ester + Malonyl-[acyl-carrier protein] <=> 3-Ketoglutaryl-[acp] methyl ester + CO2 + Acyl-carrier protein (R10115, EC 2.3.1.179). Catalysed by 3-oxoacyl-[acyl-carrier-protein] synthase II: FAB1 (132165435), KASI (132171852), 132174809, 132181132.
(3) 3-Ketoglutaryl-[acp] methyl ester => 3-Hydroxyglutaryl-[acp] methyl ester. 3-Ketoglutaryl-[acp] methyl ester + NADPH + H+ <=> 3-Hydroxyglutaryl-[acp] methyl ester + NADP+ (R10116, EC 1.1.1.100). Catalysed by 3-oxoacyl-[acyl-carrier protein] reductase: 132173989, 132177824, 132178241, 132192157, 132192158.
(4) 3-Hydroxyglutaryl-[acp] methyl ester => Enoylglutaryl-[acp] methyl ester. 3-Hydroxyglutaryl-[acp] methyl ester <=> Enoylglutaryl-[acp] methyl ester + H2O (R10117, EC 4.2.1.59). Catalysed by 3-hydroxyacyl-[acyl-carrier-protein] dehydratase: 132166182, 132178944.
(5) Enoylglutaryl-[acp] methyl ester => Glutaryl-[acp] methyl ester. Enoylglutaryl-[acp] methyl ester + NADPH + H+ <=> Glutaryl-[acp] methyl ester + NADP+ (R10118, EC 1.3.1.10). Catalysed by enoyl-[acyl-carrier protein] reductase I: 132163512, 132192133.
(6) Glutaryl-[acp] methyl ester => 3-Ketopimeloyl-[acp] methyl ester. Glutaryl-[acp] methyl ester + Malonyl-[acyl-carrier protein] <=> 3-Ketopimeloyl-[acp] methyl ester + CO2 + Acyl-carrier protein (R10119, EC 2.3.1.179). Catalysed by 3-oxoacyl-[acyl-carrier-protein] synthase II: FAB1, KASI, 132174809, 132181132.
(7) 3-Ketopimeloyl-[acp] methyl ester => 3-Hydroxypimeloyl-[acp] methyl ester. 3-Ketopimeloyl-[acp] methyl ester + NADPH + H+ <=> 3-Hydroxypimeloyl-[acp] methyl ester + NADP+ (R10120, EC 1.1.1.100). Catalysed by 3-oxoacyl-[acyl-carrier protein] reductase: 132173989, 132177824, 132178241, 132192157, 132192158.
(8) 3-Hydroxypimeloyl-[acp] methyl ester => Enoylpimeloyl-[acp] methyl ester. 3-Hydroxypimeloyl-[acp] methyl ester <=> Enoylpimeloyl-[acp] methyl ester + H2O (R10121, EC 4.2.1.59). Catalysed by 3-hydroxyacyl-[acyl-carrier-protein] dehydratase: 132166182, 132178944.
(9) Enoylpimeloyl-[acp] methyl ester => Pimeloyl-[acyl-carrier protein] methyl ester. Enoylpimeloyl-[acp] methyl ester + NADPH + H+ <=> Pimeloyl-[acyl-carrier protein] methyl ester + NADP+ (R10122, EC 1.3.1.10). Catalysed by enoyl-[acyl-carrier protein] reductase I: 132163512, 132192133.
(10) Pimeloyl-[acyl-carrier protein] methyl ester => Pimeloyl-[acyl-carrier protein]. Reaction R09725. No gene is listed for this step.

Heme biosynthesis, bacteria, glutamyl-tRNA => coproporphyrin III => heme (module M00926, partly present):
(1) L-Glutamyl-tRNA(Glu) => (S)-4-Amino-5-oxopentanoate. Reaction R04109 (132178740, 132189674), as in step 2 of module M00121.
(2) (S)-4-Amino-5-oxopentanoate => 5-Aminolevulinate. Reaction R02272 (132175837, 132176003), as in step 3 of module M00121.
(3) 5-Aminolevulinate => Porphobilinogen. Reaction R00036 (132183706), as in step 4 of module M00121.
(4) Porphobilinogen => Hydroxymethylbilane. Reaction R00084 (HEMC), as in step 5 of module M00121.
(5) Hydroxymethylbilane => Uroporphyrinogen III. Reaction R03165 (HEMD), as in step 6 of module M00121.
(6) Uroporphyrinogen III => Coproporphyrinogen III. Reaction R03197 (HEME1, HEME2), as in step 7 of module M00121.
(7) Coproporphyrinogen III => Coproporphyrin III. Coproporphyrinogen III + 3 Oxygen <=> Coproporphyrin III + 3 Hydrogen peroxide (R04178, EC 1.3.3.15). Catalysed by protoporphyrinogen/coproporphyrinogen III oxidase: 132169213, 132170499, HEMG2.
(8) Coproporphyrin III => Fe-coproporphyrin III. Fe-coproporphyrin III + 2 H+ <=> Coproporphyrin III + Fe2+ (R11329, EC 4.99.1.9). Catalysed by protoporphyrin/coproporphyrin ferrochelatase: FC2, 132184053.
(9) Fe-coproporphyrin III => Heme. Reaction R11522. No gene is listed for this step.

Siroheme biosynthesis, glutamyl-tRNA => siroheme (module M00846, partly present):
(1) L-Glutamyl-tRNA(Glu) => (S)-4-Amino-5-oxopentanoate. Reaction R04109 (132178740, 132189674), as in step 2 of module M00121.
(2) (S)-4-Amino-5-oxopentanoate => 5-Aminolevulinate. Reaction R02272 (132175837, 132176003), as in step 3 of module M00121.
(3) 5-Aminolevulinate => Porphobilinogen. Reaction R00036 (132183706), as in step 4 of module M00121.
(4) Porphobilinogen => Hydroxymethylbilane. Reaction R00084 (HEMC), as in step 5 of module M00121.
(5) Hydroxymethylbilane => Uroporphyrinogen III. Reaction R03165 (HEMD), as in step 6 of module M00121.
(6) Uroporphyrinogen III => Precorrin 2. 2 S-Adenosyl-L-methionine + Uroporphyrinogen III <=> 2 S-Adenosyl-L-homocysteine + Precorrin 2 (R03194, EC 2.1.1.107). Catalysed by uroporphyrin-III C-methyltransferase: UPM1 (132187892).
(7) Precorrin 2 => Sirohydrochlorin. Reaction R03947. No gene is listed for this step.
(8) Sirohydrochlorin => Siroheme. Siroheme + 2 H+ <=> Fe2+ + Sirohydrochlorin (R02864, EC 4.99.1.4). Catalysed by sirohydrochlorin ferrochelatase: SIRB (132181285).

Ubiquinone biosynthesis, eukaryotes, 4-hydroxybenzoate + polyprenyl-PP => ubiquinone (module M00128, partly present):
(1) 4-Hydroxybenzoate + all-trans-Polyprenyl diphosphate => 4-Hydroxy-3-polyprenylbenzoate. all-trans-Polyprenyl diphosphate + 4-Hydroxybenzoate <=> 4-Hydroxy-3-polyprenylbenzoate + Diphosphate (R05000, EC 2.5.1.39). Catalysed by 4-hydroxybenzoate polyprenyltransferase: PPT1 (132179984).
(2) 4-Hydroxy-3-polyprenylbenzoate => 3,4-Dihydroxy-5-polyprenylbenzoate. 4-Hydroxy-3-polyprenylbenzoate + 2 Reduced [2Fe-2S] ferredoxin + Oxygen + 2 H+ <=> 3,4-Dihydroxy-5-polyprenylbenzoate + 2 Oxidized [2Fe-2S] ferredoxin + H2O (R08770, EC 1.14.15.45). Catalysed by 4-hydroxy-3-polyprenylbenzoate 5-hydroxylase / 2-methoxy-6-polyprenylphenol 4-hydroxylase: 132179199.
(3) 3,4-Dihydroxy-5-polyprenylbenzoate => 3-Methoxy-4-hydroxy-5-polyprenylbenzoate. 3,4-Dihydroxy-5-polyprenylbenzoate + S-Adenosyl-L-methionine <=> 3-Methoxy-4-hydroxy-5-polyprenylbenzoate + S-Adenosyl-L-homocysteine (R08771, EC 2.1.1.114). Catalysed by polyprenyldihydroxybenzoate methyltransferase / 3-demethylubiquinol 3-O-methyltransferase: COQ3 (132180940).
(4) 3-Methoxy-4-hydroxy-5-polyprenylbenzoate => 2-Polyprenyl-6-methoxyphenol. 3-Methoxy-4-hydroxy-5-polyprenylbenzoate <=> 2-Polyprenyl-6-methoxyphenol + CO2 (R08772, EC 4.1.1.130). Catalysed by 4-hydroxy-3-methoxy-5-polyprenylbenzoate decarboxylase: 132179198.
(5) 2-Polyprenyl-6-methoxyphenol => 2-Methoxy-6-all-trans-polyprenyl-1,4-benzoquinol. 2-Polyprenyl-6-methoxyphenol + 2 Reduced [2Fe-2S] ferredoxin + Oxygen + 2 H+ <=> 2-Methoxy-6-all-trans-polyprenyl-1,4-benzoquinol + 2 Oxidized [2Fe-2S] ferredoxin + H2O (R13426, EC 1.14.15.46). Catalysed by 4-hydroxy-3-polyprenylbenzoate 5-hydroxylase / 2-methoxy-6-polyprenylphenol 4-hydroxylase: 132179199.
(6) 2-Methoxy-6-all-trans-polyprenyl-1,4-benzoquinol => 5-Methoxy-2-methyl-3-(all-trans-polyprenyl)benzene-1,4-diol. S-Adenosyl-L-methionine + 2-Methoxy-6-all-trans-polyprenyl-1,4-benzoquinol <=> S-Adenosyl-L-homocysteine + 5-Methoxy-2-methyl-3-(all-trans-polyprenyl)benzene-1,4-diol (R09737, EC 2.1.1.201). Catalysed by 2-methoxy-6-polyprenyl-1,4-benzoquinol methylase: 132181269.
(7) 5-Methoxy-2-methyl-3-(all-trans-polyprenyl)benzene-1,4-diol => 2-Polyprenyl-3-methyl-6-methoxy-1,4-benzoquinone. Reaction R13456. No gene is listed for this step.
(8) 2-Polyprenyl-3-methyl-6-methoxy-1,4-benzoquinone => 2-Polyprenyl-3-methyl-5-hydroxy-6-methoxy-1,4-benzoquinone. Reaction R13408. No gene is listed for this step.
(9) 2-Polyprenyl-3-methyl-5-hydroxy-6-methoxy-1,4-benzoquinone => Ubiquinone. 2-Polyprenyl-3-methyl-5-hydroxy-6-methoxy-1,4-benzoquinone + S-Adenosyl-L-methionine <=> Ubiquinone + S-Adenosyl-L-homocysteine (R08781, EC 2.1.1.64). Catalysed by polyprenyldihydroxybenzoate methyltransferase / 3-demethylubiquinol 3-O-methyltransferase: COQ3.

Ascorbate biosynthesis, animals, glucose-1P => ascorbate (module M00129, partly present):
(1) D-Glucose 1-phosphate => UDP-glucose. UTP + D-Glucose 1-phosphate <=> Diphosphate + UDP-glucose (R00289, EC 2.7.7.9). Catalysed by UTP--glucose-1-phosphate uridylyltransferase: 132181251, 132187122.
(2) UDP-glucose => UDP-glucuronate. UDP-glucose + H2O + 2 NAD+ <=> UDP-glucuronate + 2 NADH + 2 H+ (R00286, EC 1.1.1.22). Catalysed by UDPglucose 6-dehydrogenase: 132176029, UGD1 (132177777), 132181357.
(3) UDP-glucuronate => beta-D-Glucuronoside. Reaction R01383. No gene is listed for this step.
(4) beta-D-Glucuronoside => D-Glucuronate. Reaction R01478. No gene is listed for this step.
(5) D-Glucuronate => L-Gulonate. L-Gulonate + NADP+ <=> D-Glucuronate + NADPH + H+ (R01481, EC 1.1.1.2). Catalysed by alcohol dehydrogenase (NADP+): 132161592, 132161680, 132161739, 132161835, 132161836, 132161838, 132185661, 132191364, 132192000.
(6) L-Gulonate => L-Gulono-1,4-lactone. Reaction R02933. No gene is listed for this step.
(7) L-Gulono-1,4-lactone => Ascorbate. L-Gulono-1,4-lactone + Oxygen <=> L-xylo-Hexulonolactone + Hydrogen peroxide (R03184, EC 1.1.3.8). Catalysed by L-gulonolactone oxidase: 132186273, 132186621, 132187609, GULLO3 (132190093). Then: Ascorbate <=> L-xylo-Hexulonolactone (R00647). Non-enzymatic. Alternatively: L-Gulono-1,4-lactone + Oxygen <=> Ascorbate + Hydrogen peroxide (R10053, EC 1.1.3.8). Catalysed by L-gulonolactone oxidase: 132186273, 132186621, 132187609, GULLO3.

Pantothenate biosynthesis, valine/L-aspartate => pantothenate (module M00119, partly present):
(1) L-Valine <=> 3-Methyl-2-oxobutanoic acid. L-Valine + 2-Oxoglutarate <=> 3-Methyl-2-oxobutanoic acid + L-Glutamate (R01214, EC 2.6.1.42). Catalysed by branched-chain amino acid aminotransferase: 132164994, 132171091, 132177475, 132177737, 132178681, 132179180, 132185673.
(2) 3-Methyl-2-oxobutanoic acid => 2-Dehydropantoate. 5,10-Methylenetetrahydrofolate + 3-Methyl-2-oxobutanoic acid + H2O <=> Tetrahydrofolate + 2-Dehydropantoate (R01226, EC 2.1.2.11). Catalysed by 3-methyl-2-oxobutanoate hydroxymethyltransferase: 132188680.
(3) 2-Dehydropantoate => (R)-Pantoate. Reaction R02472. No gene is listed for this step.
(4) New starting compound: L-Aspartate => beta-Alanine. Reaction R00489. No gene is listed for this step.
(5) (R)-Pantoate + beta-Alanine => Pantothenate. ATP + (R)-Pantoate + beta-Alanine <=> AMP + Diphosphate + Pantothenate (R02473, EC 6.3.2.1). Catalysed by pantoate--beta-alanine ligase: PANC (132164892), 132165336.

C1-unit interconversion, prokaryotes (module M00140, partly present):
(1) Tetrahydrofolate => 5,10-Methylenetetrahydrofolate. 5,10-Methylenetetrahydrofolate + Glycine + H2O <=> Tetrahydrofolate + L-Serine (R00945, EC 2.1.2.1). Catalysed by glycine hydroxymethyltransferase: SHM1 (132170511), 132177390, 132177400, SHM4 (132177680), 132180061, SHM3 (132184236), 132184607, 132189422.
(2) 5,10-Methylenetetrahydrofolate <=> 5,10-Methenyltetrahydrofolate. Reaction R01220. No gene is listed for this step.
(3) 5,10-Methenyltetrahydrofolate <=> 10-Formyltetrahydrofolate. Reaction R01655. No gene is listed for this step.
(4) 10-Formyltetrahydrofolate => Tetrahydrofolate. Tetrahydrofolate + Formate + ATP <=> ADP + Orthophosphate + 10-Formyltetrahydrofolate (R00943, EC 6.3.4.3). Catalysed by formate--tetrahydrofolate ligase: THFS (132162897).

Further reactions:
* 2-Oxo-3-hydroxy-4-phosphobutanoate <=> O-Phospho-4-hydroxy-L-threonine. O-Phospho-4-hydroxy-L-threonine + 2-Oxoglutarate <=> 2-Oxo-3-hydroxy-4-phosphobutanoate + L-Glutamate (R05085, EC 2.6.1.52). Catalysed by phosphoserine aminotransferase: 132170635.
* Pyridoxine phosphate => Pyridoxal phosphate. Pyridoxine phosphate + Oxygen <=> Hydrogen peroxide + Pyridoxal phosphate (R00278, EC 1.4.3.5). Catalysed by pyridoxamine 5'-phosphate oxidase: 132186199.
* L-Glutamine => Carbamoyl phosphate. 2 ATP + L-Glutamine + HCO3- + H2O <=> 2 ADP + Orthophosphate + L-Glutamate + Carbamoyl phosphate (R00575, EC 6.3.5.5). Catalysed by carbamoyl-phosphate synthase large subunit: CARB (132163255); carbamoyl-phosphate synthase small subunit: CARA (132166358).
* Carbamoyl phosphate => N-Carbamoyl-L-aspartate. Carbamoyl phosphate + L-Aspartate <=> Orthophosphate + N-Carbamoyl-L-aspartate (R01397, EC 2.1.3.2). Catalysed by aspartate carbamoyltransferase catalytic subunit: PYRB (132175052).
* N-Carbamoyl-L-aspartate => (S)-Dihydroorotate. (S)-Dihydroorotate + H2O <=> N-Carbamoyl-L-aspartate (R01993, EC 3.5.2.3). Catalysed by dihydroorotase: 132180298, PYR4 (132181120).
* (S)-Dihydroorotate => Orotate. (S)-Dihydroorotate + Quinone <=> Orotate + Hydroquinone (R01868, EC 1.3.5.2). Catalysed by dihydroorotate dehydrogenase: 132177380, 132178399.
* Orotate + 5-Phospho-alpha-D-ribose 1-diphosphate => Orotidine 5'-phosphate. Orotidine 5'-phosphate + Diphosphate <=> Orotate + 5-Phospho-alpha-D-ribose 1-diphosphate (R01870, EC 2.4.2.10). Catalysed by uridine monophosphate synthetase: 132167596.
* Orotidine 5'-phosphate => UMP. Orotidine 5'-phosphate <=> UMP + CO2 (R00965, EC 4.1.1.23). Catalysed by uridine monophosphate synthetase: 132167596.
* 3-Aminopropanal => beta-Alanine. 3-Aminopropanal + NAD+ + H2O <=> beta-Alanine + NADH + H+ (R00904, EC 1.2.1.3). Catalysed by aldehyde dehydrogenase (NAD+): 132163925, 132164157, 132165481, ALDH3F1 (132171710), ALDH2B4 (132174851), 132179192, 132180368, 132181122, ALDH3H1 (132184676).
* 8-Amino-7-(carboxyamino)nonanoate => Dethiobiotin. 8-Amino-7-(carboxyamino)nonanoate + ATP <=> Dethiobiotin + ADP + Orthophosphate (R12934, EC 6.3.3.3). Catalysed by bifunctional dethiobiotin synthetase / spermidine---8-amino-7-oxononanoate transaminase: BIO1.
* D-Ribose 5-phosphate + D-Glyceraldehyde 3-phosphate + L-Glutamine => Pyridoxal phosphate. D-Ribose 5-phosphate + D-Glyceraldehyde 3-phosphate + L-Glutamine <=> Pyridoxal phosphate + L-Glutamate + 3 H2O + Orthophosphate (R10089, EC 4.3.3.6). Catalysed by pyridoxal 5'-phosphate synthase pdxS subunit: 132163898, PDX1.2 (132186859); pyridoxal 5'-phosphate synthase pdxT subunit: PDX2 (132163749).
* Chorismate => 4-Amino-4-deoxychorismate. Chorismate + L-Glutamine <=> 4-Amino-4-deoxychorismate + L-Glutamate (R01716, EC 2.6.1.85). Catalysed by para-aminobenzoate synthetase: 132172577, EMB1997 (132187606).
* 4-Amino-4-deoxychorismate => 4-Aminobenzoate. 4-Amino-4-deoxychorismate <=> 4-Aminobenzoate + Pyruvate (R05553, EC 4.1.3.38). Catalysed by 4-amino-4-deoxychorismate lyase: 132175036, 132175189, ADCL (132189970), 132189996.
* Phylloquinone => Phylloquinol. Phylloquinone + NADH + H+ <=> Phylloquinol + NAD+ (R03816, EC 1.6.5.2). Catalysed by NAD(P)H dehydrogenase (quinone): 132164215, 132171241, FQR1 (132175041), 132183636, 132188825.
* Heme => Heme O. Heme + H2O + trans,trans-Farnesyl diphosphate <=> Heme O + Diphosphate (R07411, EC 2.5.1.141). Catalysed by heme o synthase: COX10 (132167019).
* Heme O => Heme A. Heme O + H2O + 2 Acceptor <=> Heme A + 2 Reduced acceptor (R07412, EC 1.17.99.9). Catalysed by heme a synthase: COX15 (132183756).
* GTP => 7,8-Dihydroneopterin 3'-triphosphate. GTP + H2O <=> 7,8-Dihydroneopterin 3'-triphosphate + Formate (R00424, EC 3.5.4.16). Catalysed by GTP cyclohydrolase IA: 132183164.
* 4-Methyl-5-(2-phosphooxyethyl)thiazole + 4-Amino-5-hydroxymethyl-2-methylpyrimidine diphosphate => Thiamin monophosphate. 4-Amino-5-hydroxymethyl-2-methylpyrimidine diphosphate + 4-Methyl-5-(2-phosphooxyethyl)thiazole <=> Diphosphate + Thiamin monophosphate (R03223, EC 2.5.1.3). Catalysed by hydroxymethylpyrimidine kinase / phosphomethylpyrimidine kinase / thiamine-phosphate diphosphorylase: TH1.
* Menaquinone => Menaquinol. Menaquinone + H+ + NADH <=> Menaquinol + NAD+ (R02964, EC 1.6.5.2). Catalysed by NAD(P)H dehydrogenase (quinone): 132164215, 132171241, FQR1, 132183636, 132188825.
* NAD+ => NADP+. ATP + NAD+ <=> ADP + NADP+ (R00104, EC 2.7.1.23). Catalysed by NAD+ kinase: NADK1 (132163928), NADK3 (132175096), NADK2 (132183753).
* Dihydrofolate <=> Folate. Dihydrofolate + NAD+ <=> Folate + NADH + H+ (R02235, EC 1.5.1.3). Catalysed by dihydrofolate reductase / thymidylate synthase: 132189920, 132191371.
* Folate => Tetrahydrofolate. Tetrahydrofolate + 2 NAD+ <=> Folate + 2 NADH + 2 H+ (R00937, EC 1.5.1.3). Catalysed by dihydrofolate reductase / thymidylate synthase: 132189920, 132191371.
* Tetrahydrofolate <=> THF-L-glutamate. ATP + Tetrahydrofolate + L-Glutamate <=> ADP + Orthophosphate + THF-L-glutamate (R00942, EC 6.3.2.17). Catalysed by folylpolyglutamate synthase: DFB, DFC.
* Folate => Tetrahydrofolate. Tetrahydrofolate + 2 NADP+ <=> Folate + 2 NADPH + 2 H+ (R00940, EC 1.5.1.3). Catalysed by dihydrofolate reductase / thymidylate synthase: 132189920, 132191371.
* Dihydrofolate <=> Folate. Dihydrofolate + NADP+ <=> Folate + NADPH + H+ (R02236, EC 1.5.1.3). Catalysed by dihydrofolate reductase / thymidylate synthase: 132189920, 132191371.
* UDP-glucuronate <=> UDP-D-galacturonate (R01385, EC 5.1.3.6). Catalysed by UDP-glucuronate 4-epimerase: 132174269, GAE5 (132176286), GAE6 (132179161), GAE4 (132188640), GAE1 (132190226), 132190582.
* 4-Amino-5-hydroxymethyl-2-methylpyrimidine => 4-Amino-2-methyl-5-(phosphooxymethyl)pyrimidine. ATP + 4-Amino-5-hydroxymethyl-2-methylpyrimidine <=> ADP + 4-Amino-2-methyl-5-(phosphooxymethyl)pyrimidine (R03471, EC 2.7.1.49). Catalysed by hydroxymethylpyrimidine kinase / phosphomethylpyrimidine kinase / thiamine-phosphate diphosphorylase: TH1.
* 5-(2-Hydroxyethyl)-4-methylthiazole => 4-Methyl-5-(2-phosphooxyethyl)thiazole. ATP + 5-(2-Hydroxyethyl)-4-methylthiazole <=> ADP + 4-Methyl-5-(2-phosphooxyethyl)thiazole (R04448, EC 2.7.1.50). Catalysed by hydroxyethylthiazole kinase: 132179846.
* Enzyme N6-(dihydrolipoyl)lysine <=> Enzyme N6-(lipoyl)lysine. Enzyme N6-(dihydrolipoyl)lysine + NAD+ <=> Enzyme N6-(lipoyl)lysine + NADH + H+ (R07618, EC 1.8.1.4). Catalysed by dihydrolipoyl dehydrogenase: MTLPD2 (132162791), 132163379.
* Pyridoxal <=> Pyridoxal phosphate. Pyridoxal phosphate + H2O <=> Pyridoxal + Orthophosphate (R00173, EC 3.1.3.74). Catalysed by pyridoxal phosphate phosphatase PHOSPHO2: 132165916, 132187697, 132187712.
* Pyridoxal <=> Pyridoxal phosphate. ATP + Pyridoxal <=> ADP + Pyridoxal phosphate (R00174, EC 2.7.1.35). Catalysed by pyridoxine kinase: SOS4 (132180518).
* L-Methionine => S-Adenosyl-L-methionine. Orthophosphate + Diphosphate + S-Adenosyl-L-methionine <=> ATP + L-Methionine + H2O (R00177, EC 2.5.1.6). Catalysed by S-adenosylmethionine synthetase: SAM-2 (132170788), 132171832, MTO3 (132186702), MAT3 (132191851).
* Nicotinate => Nicotinate D-ribonucleotide. Nicotinate D-ribonucleotide + Diphosphate + ADP + Orthophosphate <=> Nicotinate + 5-Phospho-alpha-D-ribose 1-diphosphate + ATP + H2O + H+ (R01724, EC 6.3.4.21). Catalysed by nicotinate phosphoribosyltransferase: NAPRT1 (132187523).
* Pyridoxine <=> Pyridoxine phosphate. ATP + Pyridoxine <=> ADP + Pyridoxine phosphate (R01909, EC 2.7.1.35). Catalysed by pyridoxine kinase: SOS4.
* Pyridoxine <=> Pyridoxine phosphate. Pyridoxine + Orthophosphate <=> Pyridoxine phosphate + H2O (R01911, EC 3.1.3.74). Catalysed by pyridoxal phosphate phosphatase PHOSPHO2: 132165916, 132187697, 132187712.
* 3-(4-Hydroxyphenyl)pyruvate => Homogentisate. 3-(4-Hydroxyphenyl)pyruvate + Oxygen <=> Homogentisate + CO2 (R02521, EC 1.13.11.27). Catalysed by 4-hydroxyphenylpyruvate dioxygenase: PDS1 (132180994).
* L-Cysteine => [Enzyme]-S-sulfanylcysteine. [Enzyme]-cysteine + L-Cysteine <=> [Enzyme]-S-sulfanylcysteine + L-Alanine (R07460, EC 2.8.1.7). Catalysed by cysteine desulfurase: NFS1 (132168846).
* THF-polyglutamate <=> THF-polyglutamate. ATP + THF-polyglutamate(n) + L-Glutamate <=> ADP + Orthophosphate + THF-polyglutamate(n+1) (R04241, EC 6.3.2.17). Catalysed by folylpolyglutamate synthase: DFB, DFC.
* THF-polyglutamate => Tetrahydrofolate. THF-polyglutamate + (n-1) H2O <=> Tetrahydrofolate + (n-1) L-Glutamate (R04242, EC 3.4.19.9). Catalysed by gamma-glutamyl hydrolase: 132174432, 132175090.

Modules complete in this genome:
* Tocopherol/tocotorienol biosynthesis, homogentisate + phytyl/geranylgeranyl-PP => tocopherol/tocotorienol (M00112)
* Riboflavin biosynthesis, plants and bacteria, GTP => riboflavin/FMN/FAD (M00125)
* Tetrahydrofolate biosynthesis, GTP => THF (M00126)
* Adenine ribonucleotide biosynthesis, IMP => ADP,ATP (M00049)
* Pyrimidine ribonucleotide biosynthesis, UMP => UDP/UTP,CDP/CTP (M00052)
* Ascorbate biosynthesis, plants, fructose-6P => ascorbate (M00114)
* NAD biosynthesis, aspartate => quinolinate => NAD (M00115)
* Glutathione biosynthesis, glutamate => glutathione (M00118)
* Coenzyme A biosynthesis, pantothenate => CoA (M00120)
* Heme biosynthesis, plants and bacteria, glutamate => heme (M00121)
* Biotin biosynthesis, pimeloyl-ACP/CoA => biotin (M00123)
* Lipoic acid biosynthesis, plants and bacteria, octanoyl-ACP => dihydrolipoyl-E2/H (M00881)
* Lipoic acid biosynthesis, eukaryotes, octanoyl-ACP => dihydrolipoyl-H (M00882)
* Molybdenum cofactor biosynthesis, GTP => molybdenum cofactor (M00880)
* Phylloquinone biosynthesis, chorismate (+ phytyl-PP) => phylloquinol (M00932)
* Plastoquinone biosynthesis, homogentisate + solanesyl-PP => plastoquinol (M00933)
* Pyridoxal phosphate biosynthesis, R5P + glyceraldehyde-3P + glutamine => pyridoxal-P (M00916)
* Thiamine biosynthesis, plants, AIR (+ NAD+) => TMP/thiamine/TPP (M00897)
